Lactobacillus rhamnosus strain Lrh19 (Tjmoutinho/Lactobacillus): genome-scale metabolic model of Lacticaseibacillus rhamnosus
File 47715.146.xml in the GitHub repository Tjmoutinho/Lactobacillus.

The model has 1126 reactions, 1177 metabolites and 631 genes. Metabolites by compartment: cytosol 1072, extracellular 105.
The model file names no subsystems; reactions are grouped by the subsystem or pathway that their identifiers have in BiGG, VMH, KEGG or MetaCyc, so a group may be only a fragment of its pathway.

Subsystems (reactions, genes):
- Reactions with no subsystem: 300, 220
- Transport: 112, 122
- Exchange and demand reactions: 106, 0
- Purine metabolism: 52, 40
- Pyrimidine metabolism: 45, 39
- Glycolysis / Gluconeogenesis: 23, 35
- Glycine, serine and threonine metabolism: 21, 23
- Pentose phosphate pathway: 18, 27
- Pentose and glucuronate interconversions: 17, 18
- Galactose metabolism: 17, 28
- Histidine metabolism: 15, 16
- Amino sugar and nucleotide sugar metabolism: 15, 18
- Porphyrin and chlorophyll metabolism: 14, 3
- Starch and sucrose metabolism: 12, 12
- Arginine and proline metabolism: 12, 8
- Alanine, aspartate and glutamate metabolism: 12, 13
- Fatty acid biosynthesis: 12, 5
- One carbon pool by folate: 11, 7
- Cysteine and methionine metabolism: 10, 14
- Pantothenate and CoA biosynthesis: 10, 7
- Glycerophospholipid metabolism: 10, 9
- Fructose and mannose metabolism: 10, 18
- Nicotinate and nicotinamide metabolism: 10, 9
- Terpenoid backbone biosynthesis: 9, 10
- Pyruvate metabolism: 9, 19
- Lysine biosynthesis: 8, 6
- Propanoate metabolism: 8, 11
- Glyoxylate and dicarboxylate metabolism: 8, 11
- Peptidoglycan biosynthesis: 7, 5
- Thiamine metabolism: 7, 9
- Naphthalene degradation: 7, 3
- Ubiquinone and other terpenoid-quinone biosynthesis: 7, 6
- Streptomycin biosynthesis: 6, 8
- Primary bile acid biosynthesis: 6, 2
- Vitamin B6 metabolism: 6, 4
- Phenylalanine, tyrosine and tryptophan biosynthesis: 6, 7
- Fatty acid elongation: 6, 1
- Inositol phosphate metabolism: 6, 6
- Anthocyanin biosynthesis: 6, 1
- Glutathione metabolism: 5, 6
- Sphingolipid metabolism: 4, 4
- Methane metabolism: 4, 9
- Atrazine degradation: 4, 2
- Retinol metabolism: 4, 3
- Valine, leucine and isoleucine degradation: 4, 2
- Folate biosynthesis: 4, 2
- Tryptophan metabolism: 4, 3
- Phenylalanine metabolism: 3, 6
- Citrate cycle (TCA cycle): 3, 2
- Glycerolipid metabolism: 3, 5
- Ascorbate and aldarate metabolism: 3, 4
- Taurine and hypotaurine metabolism: 3, 4
- Geraniol degradation: 3, 1
- Riboflavin metabolism: 3, 2
- Carbon fixation in photosynthetic organisms: 3, 5
- Chloroalkane and chloroalkene degradation: 3, 3
- Drug metabolism - cytochrome P450: 3, 2
- Butanoate metabolism: 3, 3
- D-Glutamine and D-glutamate metabolism: 3, 4
- Limonene and pinene degradation: 2, 1
- glycerol-3-phosphate to cytochrome bo oxidase electron transfer: 2, 1
- beta-Alanine metabolism: 2, 3
- Fatty Acid Degradation: 2, 3
- Steroid biosynthesis: 2, 1
- Arachidonic acid metabolism: 2, 1
- Ether lipid metabolism: 2, 1
- Polycyclic aromatic hydrocarbon degradation: 2, 1
- Lysine degradation: 2, 1
- D-Alanine metabolism: 2, 2
- Carotenoid biosynthesis: 2, 2
- Glycosphingolipid biosynthesis - ganglio series: 2, 2
- Benzoate degradation: 2, 2
- long-chain fatty acid activation: 2, 1
- Drug metabolism - other enzymes: 2, 3
- C5-Branched dibasic acid metabolism: 2, 2
- Tyrosine metabolism: 2, 4
- superpathway of chorismate metabolism: 2, 0
- glycine betaine biosynthesis IV (from glycine): 2, 0
- S-adenosyl-L-methionine cycle I: 1, 1
- superpathway of purines degradation in plants: 1, 1
- superpathway of (Kdo)2-lipid A biosynthesis: 1, 1
- (aminomethyl)phosphonate degradation: 1, 1
- Phosphonate and phosphinate metabolism: 1, 1
- 2-deoxy-D-glucose 6-phosphate degradation: 1, 1
- pyruvate fermentation to opines: 1, 1
- fructan biosynthesis: 1, 2
- glycerol degradation I: 1, 2
- citrate lyase activation: 1, 1
- Clavulanic acid biosynthesis: 1, 1
- Aminobenzoate degradation: 1, 1
- Synthesis and degradation of ketone bodies: 1, 1
- Lipoic acid metabolism: 1, 1
- succinoglycan biosynthesis: 1, 2
- Selenocompound metabolism: 1, 2
- Flavone and flavonol biosynthesis: 1, 1
- rubber biosynthesis: 1, 1
- Nitrogen metabolism: 1, 1
- sophoraflavanone G biosynthesis: 1, 1
- glycerol degradation V: 1, 3
- heterolactic fermentation: 1, 2
- ATP biosynthesis: 1, 5
- Lipopolysaccharide biosynthesis: 1, 1
- superpathway of methylglyoxal degradation: 1, 2
- aerobic respiration I (cytochrome c): 1, 1
- dibenzothiophene desulfurization: 1, 1
- lactose degradation II: 1, 1
- Cyanoamino acid metabolism: 1, 1
- ophiobolin F biosynthesis: 1, 3
- Metabolism of xenobiotics by cytochrome P450: 1, 2
- vicianin bioactivation: 1, 1
- L-lysine biosynthesis V: 1, 1
- superpathway of cytosolic glycolysis (plants), pyruvate dehydrogenase and TCA cycle: 1, 1
- Styrene degradation: 1, 1
- sedoheptulose bisphosphate bypass: 1, 2
- pentose phosphate pathway (oxidative branch) I: 1, 1
- 2'-deoxymugineic acid phytosiderophore biosynthesis: 1, 1
- superpathway of pentose and pentitol degradation: 1, 1
- L-leucine degradation I: 1, 0
- L-isoleucine degradation I: 1, 0
- enterobacterial common antigen biosynthesis: 1, 0
- poly(ribitol phosphate) wall teichoic acid biosynthesis I (B. subtilis): 1, 0

Biomass reaction GramPositiveBiomass auto biomass: 41.2914 ATP + 0.00793966 NAD + 0.00793966 NADP + 0.00793966 CoA + 0.00793966 FAD + 0.00793966 Pyridoxal phosphate + 0.00793966 S-Adenosyl-L-methionine + 0.261005 L-Glutamate + 0.00793966 Heme + 0.00793966 Mn2+ + 0.409331 Glycine + 0.00793966 Zn2+ + 0.267561 L-Alanine + 0.0424026 GTP + 0.323695 L-Lysine + 0.148326 L-Aspartate + 0.00793966 GSH + 0.00793966 Sulfate + 0.193398 L-Arginine + 0.0261242 CTP + 0.261005 L-Glutamine + 0.216753 L-Serine + 0.00793966 TPP + 0.00793966 Cu2+ + 0.113498 L-Methionine + 0.0282247 UTP + 0.00793966 Ca2+ + 0.0544956 L-Tryptophan + 0.176189 L-Phenylalanine + 41.257 H+ + 0.11104 L-Tyrosine + 0.056954 L-Cysteine + 0.00793966 Tetrahydrofolate + 0.00793966 Cl- + 0.34746 L-Leucine + 0.0143455 dATP + 0.00793966 Putrescine + 0.0819482 L-Histidine + 0.161028 L-Proline + 0.148326 L-Asparagine + 0.00793966 Co2+ + 0.307716 L-Valine + 0.186842 L-Threonine + 0.00793966 Calomide + 0.00793966 10-Formyltetrahydrofolate + 0.00793966 K+ + 0.00793966 Riboflavin + 0.0125288 dGTP + 0.00793966 Mg + 0.00793966 Spermidine + 0.270429 L-Isoleucine + 0.00793966 5-Methyltetrahydrofolate + 0.0125288 dCTP + 0.0143455 TTP + 0.00793966 Siroheme + 0.00180606 Bactoprenyl diphosphate + 0.00793966 Fe2+ + 0.00793966 fe3 + 0.00180606 tcam + 0.00793966 ACP + 0.00793966 2-Demethylmenaquinone 8 + 0.00793966 Menaquinone 8 + 0.00858713 phosphatidylethanolamine dioctadecanoyl + 0.00858713 Phosphatidylglycerol dioctadecanoyl + 0.00793966 Ubiquinone-8 + 0.00180606 Peptidoglycan polymer (n subunits) + 0.00180606 glycerol teichoic acid (n=45), linked, unsubstituted + 0.00180606 glycerol teichoic acid (n=45), linked, D-ala substituted + 0.00180606 glycerol teichoic acid (n=45), linked, glucose substituted + 0.00858713 Diisoheptadecanoylphosphatidylethanolamine + 0.00858713 Dianteisoheptadecanoylphosphatidylethanolamine + 0.00858713 Diisoheptadecanoylphosphatidylglycerol + 0.00858713 Dianteisoheptadecanoylphosphatidylglycerol + 0.00180606 Stearoyllipoteichoic acid (n=24), linked, unsubstituted + 0.00180606 Isoheptadecanoyllipoteichoic acid (n=24), linked, unsubstituted + 0.00180606 Anteisoheptadecanoyllipoteichoic acid (n=24), linked, unsubstituted + 0.00180606 Stearoyllipoteichoic acid (n=24), linked, glucose substituted + 0.00180606 Isoheptadecanoyllipoteichoic acid (n=24), linked, glucose substituted + 0.00180606 Anteisoheptadecanoyllipoteichoic acid (n=24), linked, glucose substituted + 0.00180606 Stearoyllipoteichoic acid (n=24), linked, N-acetyl-D-glucosamine + 0.00180606 Isoheptadecanoyllipoteichoic acid (n=24), linked, N-acetyl-D-glucosamine + 0.00180606 Anteisoheptadecanoyllipoteichoic acid (n=24), linked, N-acetyl-D-glucosamine + 0.00180606 Stearoyllipoteichoic acid (n=24), linked, D-alanine substituted + 0.00180606 Isoheptadecanoyllipoteichoic acid (n=24), linked, D-alanine substituted + 0.00180606 Anteisoheptadecanoyllipoteichoic acid (n=24), linked, D-alanine substituted + 0.00858713 Stearoylcardiolipin (B. subtilis) + 0.00858713 Isoheptadecanoylcardiolipin (B. subtilis) + 0.00858713 Anteisoheptadecanoylcardiolipin (B. subtilis) + Protein biosynthesis + DNA replication + RNA transcription => 45.354 H2O + 41.257 ADP + 41.2491 Phosphate + 0.184895 PPi + 0.00793966 Dimethylbenzimidazole + 0.00793966 Cobinamide + Biomass + 0.00793966 apo-ACP + 0.00722423 Peptidoglycan polymer (n-1 subunits)